One subsystem of Path2Models BMID000000140469, a genome-scale metabolic model of Synechocystis sp. PCC 6803: 3 reactions and 3 genes.
The model assigns no subsystems; reactions are grouped by the KEGG pathway of their KEGG reaction, so a group may be only a fragment of its pathway. Arrows are two-way because the pipeline did not curate directions.

reaction | equation | compartment | EC | gene rule | PMID
Glutathione: 15-HPETE oxidoreductase | 15(S)-HPETE(1-) + 2 glutathione <-> glutathione disulfide(2-) + H2O + 15(S)-HETE(1-) | intracellular | 1.11.1.9 | slr1171 or slr1992 | -
Glutathione: 5-HPETE oxidoreductase | 2 glutathione + 5(S)-HPTE <-> glutathione disulfide(2-) + H2O + 5-hydroxy-6E,8Z,11Z,14Z-icosatetraenoate | intracellular | 1.11.1.9 | slr1171 or slr1992 | -
(5-Glutamyl)-peptide:amino-acid 5-glutamyltransferase | H(+) + an L-amino acid + leukotriene C4 <-> 5-L-glutamyl amino acid + leukotriene D4 | intracellular | 2.3.2.2 | slr1269 | -

Subsystem: Arachidonic acid metabolism